SRR9275272.asm1 (Gibbons-Lab/2021_microbiome_course_data): Tyrosine, Tryptophan, and Phenylalanine Metabolism
Organism: an organism or community that the file does not name
21 reactions and 28 genes.
The model file names no subsystems; reactions are grouped by the subsystem or pathway that their identifiers have in BiGG, VMH, KEGG or MetaCyc, so a group may be only a fragment of its pathway.

reaction | equation | compartment | EC | gene rule | PMID
3-deoxy-D-arabino-heptulosonate 7-phosphate synthetase | D-Erythrose 4-phosphate + H2O + Phosphoenolpyruvate => 2-Dehydro-3-deoxy-D-arabino-heptonate 7-phosphate + Phosphate | cytosol | 2.5.1.54 | k141_4_62 or k141_52_105 | -
3-dehydroquinate synthase | 2-Dehydro-3-deoxy-D-arabino-heptonate 7-phosphate => 3-Dehydroquinate + Phosphate | cytosol | 4.2.3.4 | k141_4_64 or k141_82_61 | -
3-dehydroquinate dehydratase, irreversible | 3-Dehydroquinate => 3-Dehydroshikimate + H2O | cytosol | 4.2.1.10 | k141_12_124 or k141_82_61 or k141_85_98 | -
Shikimate dehydrogenase | 3-Dehydroshikimate + H+ + NADPH <=> NADP+ + Shikimate | cytosol | 1.1.1.25, 1.1.1.282 | k141_82_216 or k141_82_61 | -
Shikimate kinase | ATP + Shikimate => ADP + H+ + Shikimate 5-phosphate | cytosol | 2.7.1.71 | k141_72_91 or k141_82_61 | -
3-phosphoshikimate 1-carboxyvinyltransferase | Phosphoenolpyruvate + Shikimate 5-phosphate <=> 5-O-(1-Carboxyvinyl)-3-phosphoshikimate + Phosphate | cytosol | 2.5.1.19 | k141_82_44 or k141_82_61 | -
Chorismate synthase | 5-O-(1-Carboxyvinyl)-3-phosphoshikimate => Chorismate + Phosphate | cytosol | 4.2.3.5 | k141_54_64 | -
Anthranilate synthase | Chorismate + L-Glutamine => Anthranilate + L-Glutamate + H+ + Pyruvate | cytosol | 4.1.3.27 | k141_46_60 or k141_46_61 or k141_46_62 or (k141_46_60 and k141_46_62) or (k141_46_61 and k141_46_62) | -
Anthranilate phosphoribosyltransferase | Anthranilate + 5-Phospho-alpha-D-ribose 1-diphosphate => Diphosphate + N-(5-Phospho-D-ribosyl)anthranilate | cytosol | 2.4.2.18 | k141_46_60 or k141_46_62 | -
Phosphoribosylanthranilate isomerase (irreversible) | N-(5-Phospho-D-ribosyl)anthranilate => 1-(2-Carboxyphenylamino)-1-deoxy-D-ribulose 5-phosphate | cytosol | 5.3.1.24 | k141_46_58 or k141_75_140 | -
Indole-3-glycerol-phosphate synthase | 1-(2-Carboxyphenylamino)-1-deoxy-D-ribulose 5-phosphate + H+ => C'-(3-Indolyl)-glycerol 3-phosphate + CO2 + H2O | cytosol | 4.1.1.48 | k141_46_58 or k141_46_59 or k141_46_61 | -
Tryptophan synthase (indoleglycerol phosphate) | C'-(3-Indolyl)-glycerol 3-phosphate + L-Serine => Glyceraldehyde 3-phosphate + H2O + L-Tryptophan | cytosol | 4.2.1.20 | k141_46_57 or k141_46_63 or (k141_12_73 and k141_46_57) or (k141_46_57 and k141_46_63) or (k141_12_73 and k141_46_57 and k141_46_63) | -
Tryptophanase (L-tryptophan) | H2O + L-Tryptophan <=> Indole + Ammonium + Pyruvate | cytosol | 4.1.99.1 | k141_61_313 | -
Tryptophan synthase (indole) | Indole + L-Serine => H2O + L-Tryptophan | cytosol | 4.2.1.122, 4.2.1.20 | k141_12_73 or k141_46_63 or (k141_46_57 and k141_46_63) | -
Tryptophan synthase (indoleglycerol phosphate) | C'-(3-Indolyl)-glycerol 3-phosphate => Glyceraldehyde 3-phosphate + Indole | cytosol | 4.1.2.8, 4.2.1.20 | k141_46_57 or k141_46_63 or (k141_46_57 and k141_46_63) | -
Phenylalanine transaminase | 2-Oxoglutarate + L-Phenylalanine <=> L-Glutamate + Phenylpyruvate | cytosol | 2.6.1.1, 2.6.1.5, 2.6.1.57, 2.6.1.9 | k141_12_138 or k141_68_97 or k141_72_118 or k141_75_18 or k141_80_91 or k141_82_182 or (k141_68_97 and k141_72_118) | -
Tyrosine transaminase | 2-Oxoglutarate + L-Tyrosine <=> 3-(4-Hydroxyphenyl)pyruvate + L-Glutamate | cytosol | 2.6.1.1, 2.6.1.5, 2.6.1.57, 2.6.1.9 | k141_12_138 or k141_68_97 or k141_72_118 or k141_75_18 or k141_80_91 or k141_82_182 or (k141_68_97 and k141_72_118) | -
Tyrosine transaminase  irreversible | 3-(4-Hydroxyphenyl)pyruvate + L-Glutamate => 2-Oxoglutarate + L-Tyrosine | cytosol | 2.6.1.1, 2.6.1.5, 2.6.1.57, 2.6.1.9 | k141_12_138 or k141_80_91 | -
Chorismate mutase | Chorismate => Prephenate | cytosol | 5.4.99.5 | k141_52_104 or k141_52_105 or k141_52_107 | -
Prephenate dehydrogenase | NAD+ + Prephenate => 3-(4-Hydroxyphenyl)pyruvate + CO2 + NADH | cytosol | 1.3.1.12 | k141_52_104 | -
Prephenate dehydratase | H+ + Prephenate => CO2 + H2O + Phenylpyruvate | cytosol | 4.2.1.51, 4.2.1.91 | k141_52_107 | -